A KEGG organism pathway
Organism: Erwinia tasmaniensis (Prokaryotes > Bacteria > Enterobacteria > Erwinia) (part 3 of 8)
Derived from the reference map by orthology, which does not show that the pathway is active here.

## Reaction sequence 17
6. 2-C-Methyl-D-erythritol 2,4-cyclodiphosphate <=> 1-Hydroxy-2-methyl-2-butenyl 4-diphosphate. 2-C-Methyl-D-erythritol 2,4-cyclodiphosphate + 2 Reduced ferredoxin <=> 1-Hydroxy-2-methyl-2-butenyl 4-diphosphate + H2O + 2 Oxidized ferredoxin (R08689, EC 1.17.7.1). Catalysed by (E)-4-hydroxy-3-methylbut-2-enyl-diphosphate synthase: ispG (ETA_10280). Alternatively: 1-Hydroxy-2-methyl-2-butenyl 4-diphosphate + H2O + Oxidized flavodoxin <=> 2-C-Methyl-D-erythritol 2,4-cyclodiphosphate + Reduced flavodoxin (R10859, EC 1.17.7.3). Catalysed by (E)-4-hydroxy-3-methylbut-2-enyl-diphosphate synthase: ispG.
7. 1-Hydroxy-2-methyl-2-butenyl 4-diphosphate <=> Isopentenyl diphosphate. 1-Hydroxy-2-methyl-2-butenyl 4-diphosphate + 2 Reduced ferredoxin + 2 H+ <=> Isopentenyl diphosphate + 2 Oxidized ferredoxin + H2O (R05884, EC 1.17.7.4). Catalysed by 4-hydroxy-3-methylbut-2-en-1-yl diphosphate reductase: ispH (ETA_07150).
8. Isopentenyl diphosphate <=> Dimethylallyl diphosphate (R01123, EC 5.3.3.2). Catalysed by isopentenyl-diphosphate Delta-isomerase: idi (ETA_22390).

## Reaction sequence 18
1. ADP <=> dADP. dADP + Thioredoxin disulfide + H2O <=> Thioredoxin + ADP (R02017, EC 1.17.4.1). Catalysed by ribonucleoside-diphosphate reductase alpha chain: nrdE (ETA_09380), nrdA (ETA_12240); ribonucleoside-diphosphate reductase beta chain: nrdF (ETA_09370), nrdB (ETA_12230).
2. dADP <=> dATP. ATP + dADP <=> ADP + dATP (R01137, EC 2.7.4.6). Catalysed by nucleoside-diphosphate kinase: ndk (ETA_10240).
3. New starting compound: GDP <=> dGDP. dGDP + Thioredoxin disulfide + H2O <=> GDP + Thioredoxin (R02019, EC 1.17.4.1). Catalysed by ribonucleoside-diphosphate reductase alpha chain: nrdE, nrdA; ribonucleoside-diphosphate reductase beta chain: nrdF, nrdB.
4. dGDP <=> dGTP. ATP + dGDP <=> ADP + dGTP (R01857, EC 2.7.4.6). Catalysed by nucleoside-diphosphate kinase: ndk.
5. New starting compound: CDP <=> dCDP. dCDP + Thioredoxin disulfide + H2O <=> Thioredoxin + CDP (R02024, EC 1.17.4.1). Catalysed by ribonucleoside-diphosphate reductase alpha chain: nrdE, nrdA; ribonucleoside-diphosphate reductase beta chain: nrdF, nrdB.
6. dCDP <=> dCTP. ATP + dCDP <=> ADP + dCTP (R02326, EC 2.7.4.6). Catalysed by nucleoside-diphosphate kinase: ndk.
7. New starting compound: UDP <=> dUDP. dUDP + Thioredoxin disulfide + H2O <=> Thioredoxin + UDP (R02018, EC 1.17.4.1). Catalysed by ribonucleoside-diphosphate reductase alpha chain: nrdE, nrdA; ribonucleoside-diphosphate reductase beta chain: nrdF, nrdB.
8. dUDP <=> dUTP. ATP + dUDP <=> ADP + dUTP (R02331, EC 2.7.4.6). Catalysed by nucleoside-diphosphate kinase: ndk.

## Reaction sequence 19
1. Oxaloacetate <=> Phosphoenolpyruvate. ATP + Oxaloacetate <=> ADP + Phosphoenolpyruvate + CO2 (R00341, EC 4.1.1.49). Catalysed by phosphoenolpyruvate carboxykinase (ATP): pckA (ETA_32170).
2. Phosphoenolpyruvate <=> 2-Phospho-D-glycerate. Reaction R00658 (eno), as in step 9 of reaction sequence 12.
3. 2-Phospho-D-glycerate <=> 3-Phospho-D-glycerate. Reaction R01518 (gpmA, gpmB), as in step 8 of reaction sequence 12.
4. 3-Phospho-D-glycerate <=> 3-Phospho-D-glyceroyl phosphate. Reaction R01512 (pgk), as in step 7 of reaction sequence 12.
5. 3-Phospho-D-glyceroyl phosphate <=> D-Glyceraldehyde 3-phosphate. Reaction R01061 (gapA), as in step 6 of reaction sequence 12.
6. D-Glyceraldehyde 3-phosphate <=> Glycerone phosphate. Reaction R01015 (tpiA), as in step 5 of reaction sequence 12.
7. Glycerone phosphate + D-Glyceraldehyde 3-phosphate <=> D-Fructose 1,6-bisphosphate. Reaction R01068 (fba), as in step 4 of reaction sequence 12.
8. D-Fructose 1,6-bisphosphate <=> D-Fructose 6-phosphate. D-Fructose 1,6-bisphosphate + H2O <=> D-Fructose 6-phosphate + Orthophosphate (R00762, EC 3.1.3.11). Catalysed by fructose-1,6-bisphosphatase II: glpX (ETA_01120); fructose-1,6-bisphosphatase I: fbp (ETA_29370).

## Reaction sequence 20
1. L-Glutamyl-tRNA(Glu) <=> (S)-4-Amino-5-oxopentanoate. Reaction R04109 (hemA), as in step 2 of reaction sequence 9.
2. (S)-4-Amino-5-oxopentanoate <=> 5-Aminolevulinate. Reaction R02272 (hemL), as in step 3 of reaction sequence 9.
3. 5-Aminolevulinate <=> Porphobilinogen. Reaction R00036 (hemB), as in step 4 of reaction sequence 9.
4. Porphobilinogen <=> Hydroxymethylbilane. Reaction R00084 (hemC), as in step 5 of reaction sequence 9.
5. Hydroxymethylbilane <=> Uroporphyrinogen III. Reaction R03165 (hemD), as in step 6 of reaction sequence 9.
6. Uroporphyrinogen III <=> Precorrin 2. 2 S-Adenosyl-L-methionine + Uroporphyrinogen III <=> 2 S-Adenosyl-L-homocysteine + Precorrin 2 (R03194, EC 2.1.1.107). Catalysed by uroporphyrin-III C-methyltransferase / precorrin-2 dehydrogenase / sirohydrochlorin ferrochelatase: cysG (ETA_27070); uroporphyrin-III C-methyltransferase: nirE (ETA_17170); uroporphyrin-III C-methyltransferase: hemX (ETA_02100).
7. Precorrin 2 <=> Sirohydrochlorin. Precorrin 2 + NAD+ <=> Sirohydrochlorin + NADH + H+ (R03947, EC 1.3.1.76). Catalysed by uroporphyrin-III C-methyltransferase / precorrin-2 dehydrogenase / sirohydrochlorin ferrochelatase: cysG.
8. Sirohydrochlorin <=> Siroheme. Siroheme + 2 H+ <=> Fe2+ + Sirohydrochlorin (R02864, EC 4.99.1.4). Catalysed by uroporphyrin-III C-methyltransferase / precorrin-2 dehydrogenase / sirohydrochlorin ferrochelatase: cysG.

## Reaction sequence 21
1. GTP <=> Formamidopyrimidine nucleoside triphosphate. Reaction R00428 (folE), as in step 1 of reaction sequence 3.
2. Formamidopyrimidine nucleoside triphosphate <=> 2,5-Diaminopyrimidine nucleoside triphosphate. Reaction R05046 (folE), as in step 2 of reaction sequence 3.
3. 2,5-Diaminopyrimidine nucleoside triphosphate <=> 2,5-Diamino-6-(5'-triphosphoryl-3',4'-trihydroxy-2'-oxopentyl)-amino-4-oxopyrimidine. Reaction R05048 (folE), as in step 3 of reaction sequence 3.
4. 2,5-Diamino-6-(5'-triphosphoryl-3',4'-trihydroxy-2'-oxopentyl)-amino-4-oxopyrimidine <=> 7,8-Dihydroneopterin 3'-triphosphate. Reaction R04639 (folE), as in step 4 of reaction sequence 3.
5. 7,8-Dihydroneopterin 3'-triphosphate <=> 6-Carboxy-5,6,7,8-tetrahydropterin. 7,8-Dihydroneopterin 3'-triphosphate + H2O <=> 6-Carboxy-5,6,7,8-tetrahydropterin + Acetaldehyde + Triphosphate (R09959, EC 4.1.2.50). Catalysed by 6-pyruvoyltetrahydropterin/6-carboxytetrahydropterin synthase: ptpS (ETA_27120).
6. 6-Carboxy-5,6,7,8-tetrahydropterin <=> 7-Carboxy-7-carbaguanine. 6-Carboxy-5,6,7,8-tetrahydropterin <=> 7-Carboxy-7-carbaguanine + Ammonia (R10002, EC 4.3.99.3). Catalysed by 7-carboxy-7-deazaguanine synthase: ETA_27180.
7. 7-Carboxy-7-carbaguanine <=> 7-Cyano-7-carbaguanine. 2 ATP + Ammonia + 7-Carboxy-7-carbaguanine <=> 2 AMP + 2 Diphosphate + 7-Cyano-7-carbaguanine (R09978, EC 6.3.4.20). Catalysed by 7-cyano-7-deazaguanine synthase: queC (ETA_25000).
8. 7-Cyano-7-carbaguanine <=> 7-Aminomethyl-7-carbaguanine. 7-Aminomethyl-7-carbaguanine + 2 NADP+ <=> 7-Cyano-7-carbaguanine + 2 NADPH + 2 H+ (R07605, EC 1.7.1.13). Catalysed by 7-cyano-7-deazaguanine reductase: queF (ETA_27310).

## Reaction sequence 22
1. Phosphoenolpyruvate + D-Erythrose 4-phosphate <=> 2-Dehydro-3-deoxy-D-arabino-heptonate 7-phosphate. Phosphoenolpyruvate + D-Erythrose 4-phosphate + H2O <=> 2-Dehydro-3-deoxy-D-arabino-heptonate 7-phosphate + Orthophosphate (R01826, EC 2.5.1.54). Catalysed by 3-deoxy-7-phosphoheptulonate synthase: aroH (ETA_18260), aroG (ETA_22840), aroF (ETA_26490).
2. 2-Dehydro-3-deoxy-D-arabino-heptonate 7-phosphate <=> 3-Dehydroquinate. 2-Dehydro-3-deoxy-D-arabino-heptonate 7-phosphate <=> 3-Dehydroquinate + Orthophosphate (R03083, EC 4.2.3.4). Catalysed by 3-dehydroquinate synthase: aroB (ETA_32050).
3. 3-Dehydroquinate <=> 3-Dehydroshikimate. 3-Dehydroquinate <=> 3-Dehydroshikimate + H2O (R03084, EC 4.2.1.10). Catalysed by 3-dehydroquinate dehydratase II: aroQ (ETA_02790).
4. 3-Dehydroshikimate <=> Shikimate. Shikimate + NADP+ <=> 3-Dehydroshikimate + NADPH + H+ (R02413, EC 1.1.1.25). Catalysed by shikimate dehydrogenase: ETA_25900, aroE (ETA_31230).
5. Shikimate <=> Shikimate 3-phosphate. ATP + Shikimate <=> ADP + Shikimate 3-phosphate (R02412, EC 2.7.1.71). Catalysed by shikimate kinase: aroL (ETA_25630), aroK (ETA_32060).
6. Shikimate 3-phosphate <=> 5-O-(1-Carboxyvinyl)-3-phosphoshikimate. Phosphoenolpyruvate + Shikimate 3-phosphate <=> Orthophosphate + 5-O-(1-Carboxyvinyl)-3-phosphoshikimate (R03460, EC 2.5.1.19). Catalysed by 3-phosphoshikimate 1-carboxyvinyltransferase: aroA (ETA_21440).
7. 5-O-(1-Carboxyvinyl)-3-phosphoshikimate <=> Chorismate. 5-O-(1-Carboxyvinyl)-3-phosphoshikimate <=> Chorismate + Orthophosphate (R01714, EC 4.2.3.5). Catalysed by chorismate synthase: aroC (ETA_11540).

## Reaction sequence 23
1. D-Erythrose 4-phosphate <=> 4-Phospho-D-erythronate. D-Erythrose 4-phosphate + NAD+ + H2O <=> 4-Phospho-D-erythronate + NADH + H+ (R01825, EC 1.2.1.72). Catalysed by D-erythrose 4-phosphate dehydrogenase: epd (ETA_28150).
2. 4-Phospho-D-erythronate <=> 2-Oxo-3-hydroxy-4-phosphobutanoate. 4-Phospho-D-erythronate + NAD+ <=> 2-Oxo-3-hydroxy-4-phosphobutanoate + NADH + H+ (R04210, EC 1.1.1.290). Catalysed by erythronate-4-phosphate dehydrogenase: pdxB (ETA_11670).
3. 2-Oxo-3-hydroxy-4-phosphobutanoate <=> O-Phospho-4-hydroxy-L-threonine. O-Phospho-4-hydroxy-L-threonine + 2-Oxoglutarate <=> 2-Oxo-3-hydroxy-4-phosphobutanoate + L-Glutamate (R05085, EC 2.6.1.52). Catalysed by phosphoserine aminotransferase: serC (ETA_21450).
4. O-Phospho-4-hydroxy-L-threonine <=> 2-Amino-3-oxo-4-phosphonooxybutyrate. O-Phospho-4-hydroxy-L-threonine + NAD+ <=> 2-Amino-3-oxo-4-phosphonooxybutyrate + NADH + H+ (R05681, EC 1.1.1.262). Catalysed by 4-hydroxythreonine-4-phosphate dehydrogenase: pdxA (ETA_07250).
5. 2-Amino-3-oxo-4-phosphonooxybutyrate <=> 3-Amino-2-oxopropyl phosphate. 2-Amino-3-oxo-4-phosphonooxybutyrate <=> 3-Amino-2-oxopropyl phosphate + CO2 (R07406, EC 1.1.1.262). Catalysed by 4-hydroxythreonine-4-phosphate dehydrogenase: pdxA.
6. 3-Amino-2-oxopropyl phosphate <=> Pyridoxine phosphate. 3-Amino-2-oxopropyl phosphate + 1-Deoxy-D-xylulose 5-phosphate <=> Pyridoxine phosphate + Orthophosphate + 2 H2O (R05838, EC 2.6.99.2). Catalysed by pyridoxine 5-phosphate synthase: pdxJ (ETA_09950).
7. Pyridoxine phosphate <=> Pyridoxal phosphate. Pyridoxine phosphate + Oxygen <=> Hydrogen peroxide + Pyridoxal phosphate (R00278, EC 1.4.3.5). Catalysed by pyridoxamine 5'-phosphate oxidase: pdxH (ETA_17880).

## Reaction sequence 24
1. D-Fructose 6-phosphate <=> D-Glucosamine 6-phosphate. L-Glutamine + D-Fructose 6-phosphate <=> L-Glutamate + D-Glucosamine 6-phosphate (R00768, EC 2.6.1.16). Catalysed by glutamine---fructose-6-phosphate transaminase (isomerizing): glmS (ETA_34720).
2. D-Glucosamine 6-phosphate <=> alpha-D-Glucosamine 1-phosphate. alpha-D-Glucosamine 1-phosphate <=> D-Glucosamine 6-phosphate (R02060, EC 5.4.2.10). Catalysed by phosphoglucosamine mutase: glmM (ETA_03430).
3. alpha-D-Glucosamine 1-phosphate <=> N-Acetyl-alpha-D-glucosamine 1-phosphate. Acetyl-CoA + alpha-D-Glucosamine 1-phosphate <=> CoA + N-Acetyl-alpha-D-glucosamine 1-phosphate (R05332, EC 2.3.1.157). Catalysed by bifunctional UDP-N-acetylglucosamine pyrophosphorylase / glucosamine-1-phosphate N-acetyltransferase: glmU (ETA_34730).
4. N-Acetyl-alpha-D-glucosamine 1-phosphate <=> UDP-N-acetyl-alpha-D-glucosamine. UTP + N-Acetyl-alpha-D-glucosamine 1-phosphate <=> Diphosphate + UDP-N-acetyl-alpha-D-glucosamine (R00416, EC 2.7.7.23). Catalysed by bifunctional UDP-N-acetylglucosamine pyrophosphorylase / glucosamine-1-phosphate N-acetyltransferase: glmU.
5. UDP-N-acetyl-alpha-D-glucosamine <=> UDP-N-acetyl-3-(1-carboxyvinyl)-D-glucosamine. Phosphoenolpyruvate + UDP-N-acetyl-alpha-D-glucosamine <=> UDP-N-acetyl-3-(1-carboxyvinyl)-D-glucosamine + Orthophosphate (R00660, EC 2.5.1.7). Catalysed by UDP-N-acetylglucosamine 1-carboxyvinyltransferase: murA (ETA_03280).
6. UDP-N-acetyl-3-(1-carboxyvinyl)-D-glucosamine <=> UDP-N-acetylmuramate. UDP-N-acetylmuramate + NAD+ <=> UDP-N-acetyl-3-(1-carboxyvinyl)-D-glucosamine + NADH + H+ (R03191, EC 1.3.1.98). Catalysed by UDP-N-acetylmuramate dehydrogenase: murB (ETA_01450). Alternatively: UDP-N-acetylmuramate + NADP+ <=> UDP-N-acetyl-3-(1-carboxyvinyl)-D-glucosamine + NADPH + H+ (R03192, EC 1.3.1.98). Catalysed by UDP-N-acetylmuramate dehydrogenase: murB.

## Reaction sequence 25
1. Chorismate <=> Anthranilate. Chorismate + Ammonia <=> Anthranilate + Pyruvate + H2O (R00985, EC 4.1.3.27). Catalysed by anthranilate synthase component I: trpE (ETA_16040); anthranilate synthase component II: trpG (ETA_16030). Alternatively: Chorismate + L-Glutamine <=> Anthranilate + Pyruvate + L-Glutamate (R00986, EC 4.1.3.27). Catalysed by anthranilate synthase component I: trpE; anthranilate synthase component II: trpG.
2. Anthranilate <=> N-(5-Phospho-D-ribosyl)anthranilate. N-(5-Phospho-D-ribosyl)anthranilate + Diphosphate <=> Anthranilate + 5-Phospho-alpha-D-ribose 1-diphosphate (R01073, EC 2.4.2.18). Catalysed by anthranilate phosphoribosyltransferase: trpD (ETA_16020).
3. N-(5-Phospho-D-ribosyl)anthranilate <=> 1-(2-Carboxyphenylamino)-1-deoxy-D-ribulose 5-phosphate (R03509, EC 5.3.1.24). Catalysed by indole-3-glycerol phosphate synthase / phosphoribosylanthranilate isomerase: trpC (ETA_16010).
4. 1-(2-Carboxyphenylamino)-1-deoxy-D-ribulose 5-phosphate <=> Indoleglycerol phosphate. 1-(2-Carboxyphenylamino)-1-deoxy-D-ribulose 5-phosphate <=> Indoleglycerol phosphate + CO2 + H2O (R03508, EC 4.1.1.48). Catalysed by indole-3-glycerol phosphate synthase / phosphoribosylanthranilate isomerase: trpC.
5. Indoleglycerol phosphate <=> L-Tryptophan. L-Serine + Indoleglycerol phosphate <=> L-Tryptophan + D-Glyceraldehyde 3-phosphate + H2O (R02722, EC 4.2.1.20). Catalysed by tryptophan synthase alpha chain: trpA (ETA_15990); tryptophan synthase beta chain: trpB (ETA_16000).

## Reaction sequence 26
1. L-Glutamine <=> Carbamoyl phosphate. 2 ATP + L-Glutamine + HCO3- + H2O <=> 2 ADP + Orthophosphate + L-Glutamate + Carbamoyl phosphate (R00575, EC 6.3.5.5). Catalysed by carbamoyl-phosphate synthase large subunit: carB (ETA_07190); carbamoyl-phosphate synthase small subunit: carA (ETA_07180).
2. Carbamoyl phosphate <=> N-Carbamoyl-L-aspartate. Carbamoyl phosphate + L-Aspartate <=> Orthophosphate + N-Carbamoyl-L-aspartate (R01397, EC 2.1.3.2). Catalysed by aspartate carbamoyltransferase catalytic subunit: pyrB (ETA_03630); aspartate carbamoyltransferase regulatory subunit: pyrI (ETA_03620).
3. N-Carbamoyl-L-aspartate <=> (S)-Dihydroorotate. (S)-Dihydroorotate + H2O <=> N-Carbamoyl-L-aspartate (R01993, EC 3.5.2.3). Catalysed by dihydroorotase: pyrC (ETA_20520), ETA_29270.
4. (S)-Dihydroorotate <=> Orotate. (S)-Dihydroorotate + Quinone <=> Orotate + Hydroquinone (R01868, EC 1.3.5.2). Catalysed by dihydroorotate dehydrogenase: pyrD (ETA_21150).
5. Orotate + 5-Phospho-alpha-D-ribose 1-diphosphate <=> Orotidine 5'-phosphate. Orotidine 5'-phosphate + Diphosphate <=> Orotate + 5-Phospho-alpha-D-ribose 1-diphosphate (R01870, EC 2.4.2.10). Catalysed by orotate phosphoribosyltransferase: pyrE (ETA_00620).
6. Orotidine 5'-phosphate <=> UMP. Orotidine 5'-phosphate <=> UMP + CO2 (R00965, EC 4.1.1.23). Catalysed by orotidine-5'-phosphate decarboxylase: pyrF (ETA_16210).

## Reaction sequence 27
1. UDP-glucose <=> UDP-glucuronate. UDP-glucose + H2O + 2 NAD+ <=> UDP-glucuronate + 2 NADH + 2 H+ (R00286, EC 1.1.1.22). Catalysed by UDPglucose 6-dehydrogenase: ugd (ETA_15770).
2. UDP-glucuronate <=> UDP-L-Ara4O. UDP-glucuronate + NAD+ <=> UDP-L-Ara4O + CO2 + NADH + H+ (R07658, EC 1.1.1.305). Catalysed by UDP-4-amino-4-deoxy-L-arabinose formyltransferase / UDP-glucuronic acid dehydrogenase (UDP-4-keto-hexauronic acid decarboxylating): arnA (ETA_23810).
3. UDP-L-Ara4O <=> UDP-L-Ara4N. UDP-L-Ara4O + L-Glutamate <=> UDP-L-Ara4N + 2-Oxoglutarate (R07659, EC 2.6.1.87). Catalysed by UDP-4-amino-4-deoxy-L-arabinose-oxoglutarate aminotransferase: arnB (ETA_23830).
4. UDP-L-Ara4N <=> UDP-L-Ara4FN. 10-Formyltetrahydrofolate + UDP-L-Ara4N <=> Tetrahydrofolate + UDP-L-Ara4FN (R07660, EC 2.1.2.13). Catalysed by UDP-4-amino-4-deoxy-L-arabinose formyltransferase / UDP-glucuronic acid dehydrogenase (UDP-4-keto-hexauronic acid decarboxylating): arnA.
5. UDP-L-Ara4FN <=> Undecaprenyl phosphate alpha-L-Ara4FN. UDP-L-Ara4FN + di-trans,poly-cis-Undecaprenyl phosphate <=> Undecaprenyl phosphate alpha-L-Ara4FN + UDP (R07661, EC 2.4.2.53). Catalysed by undecaprenyl-phosphate 4-deoxy-4-formamido-L-arabinose transferase: arnC (ETA_23820).
6. Undecaprenyl phosphate alpha-L-Ara4FN <=> Undecaprenyl phosphate alpha-L-Ara4N. Undecaprenyl phosphate alpha-L-Ara4FN + H2O <=> Undecaprenyl phosphate alpha-L-Ara4N + Formate (R07662, EC 3.5.1.-). Catalysed by undecaprenyl phosphate-alpha-L-ara4FN deformylase: ETA_23800.

## Reaction sequence 28
1. UDP <=> dUDP. Reaction R02018 (nrdE, nrdA, nrdF, nrdB), as in step 7 of reaction sequence 18.
2. dUDP <=> dUTP. Reaction R02331 (ndk), as in step 8 of reaction sequence 18.
3. dUTP <=> dUMP. dUTP + H2O <=> dUMP + Diphosphate (R02100, EC 3.6.1.23). Catalysed by dUTP diphosphatase: dut (ETA_00640).
4. dUMP <=> dTMP. dUMP + 5,10-Methylenetetrahydrofolate <=> Dihydrofolate + dTMP (R02101, EC 2.1.1.45). Catalysed by thymidylate synthase: thyA (ETA_27590).
5. dTMP <=> dTDP. ATP + dTMP <=> ADP + dTDP (R02094, EC 2.7.4.9). Catalysed by dTMP kinase: tmk (ETA_20170).
6. dTDP <=> dTTP. ATP + dTDP <=> ADP + dTTP (R02093, EC 2.7.4.6). Catalysed by nucleoside-diphosphate kinase: ndk.

## Reaction sequence 29
1. L-Glutamate <=> N-Acetyl-L-glutamate. Acetyl-CoA + L-Glutamate <=> CoA + N-Acetyl-L-glutamate (R00259, EC 2.3.1.1). Catalysed by amino-acid N-acetyltransferase: argA (ETA_27430).
2. N-Acetyl-L-glutamate <=> N-Acetyl-L-glutamate 5-phosphate. ATP + N-Acetyl-L-glutamate <=> ADP + N-Acetyl-L-glutamate 5-phosphate (R02649, EC 2.7.2.8). Catalysed by acetylglutamate kinase: argB (ETA_01350).
3. N-Acetyl-L-glutamate 5-phosphate <=> N-Acetyl-L-glutamate 5-semialdehyde. N-Acetyl-L-glutamate 5-semialdehyde + Orthophosphate + NADP+ <=> N-Acetyl-L-glutamate 5-phosphate + NADPH + H+ (R03443, EC 1.2.1.38). Catalysed by N-acetyl-gamma-glutamyl-phosphate reductase: argC (ETA_19320).
4. N-Acetyl-L-glutamate 5-semialdehyde <=> N-Acetylornithine. N-Acetylornithine + 2-Oxoglutarate <=> N-Acetyl-L-glutamate 5-semialdehyde + L-Glutamate (R02283, EC 2.6.1.11). Catalysed by acetylornithine/N-succinyldiaminopimelate aminotransferase: argD.
5. N-Acetylornithine <=> L-Ornithine. N-Acetylornithine + H2O <=> Acetate + L-Ornithine (R00669, EC 3.5.1.16). Catalysed by acetylornithine deacetylase: argE (ETA_01340).

## Reaction sequence 30
1. IMP <=> Xanthosine 5'-phosphate. IMP + NAD+ + H2O <=> Xanthosine 5'-phosphate + NADH + H+ (R01130, EC 1.1.1.205). Catalysed by IMP dehydrogenase: guaB (ETA_10350).
2. Xanthosine 5'-phosphate <=> GMP. ATP + Xanthosine 5'-phosphate + Ammonia <=> AMP + Diphosphate + GMP (R01230, EC 6.3.5.2). Catalysed by GMP synthase (glutamine-hydrolysing): guaA (ETA_10360). Alternatively: ATP + Xanthosine 5'-phosphate + L-Glutamine + H2O <=> AMP + Diphosphate + GMP + L-Glutamate (R01231, EC 6.3.5.2). Catalysed by GMP synthase (glutamine-hydrolysing): guaA.
3. GMP <=> GDP. ATP + GMP <=> ADP + GDP (R00332, EC 2.7.4.8). Catalysed by guanylate kinase: gmk (ETA_00430).
4. GDP <=> GTP. ATP + GDP <=> ADP + GTP (R00330, EC 2.7.4.6). Catalysed by nucleoside-diphosphate kinase: ndk.

## Reaction sequence 31
1. UMP <=> UDP. ATP + UMP <=> ADP + UDP (R00158, EC 2.7.4.22). Catalysed by uridylate kinase: pyrH (ETA_08920).
2. UDP <=> UTP. ATP + UDP <=> ADP + UTP (R00156, EC 2.7.4.6). Catalysed by nucleoside-diphosphate kinase: ndk.
3. UTP <=> CTP. ATP + UTP + Ammonia <=> ADP + Orthophosphate + CTP (R00571, EC 6.3.4.2). Catalysed by CTP synthase: pyrG (ETA_27210). Alternatively: ATP + UTP + L-Glutamine + H2O <=> ADP + Orthophosphate + CTP + L-Glutamate (R00573, EC 6.3.4.2). Catalysed by CTP synthase: pyrG.
4. CTP <=> CDP. ATP + CDP <=> ADP + CTP (R00570, EC 2.7.4.6). Catalysed by nucleoside-diphosphate kinase: ndk.

## Reaction sequence 32
1. Sedoheptulose 7-phosphate <=> D-glycero-beta-D-manno-Heptose 7-phosphate (R05645, EC 5.3.1.28). Catalysed by D-sedoheptulose 7-phosphate isomerase: gmhA (ETA_26030).
2. D-glycero-beta-D-manno-Heptose 7-phosphate <=> D-glycero-beta-D-manno-Heptose 1,7-bisphosphate. ATP + D-glycero-beta-D-manno-Heptose 7-phosphate <=> ADP + D-glycero-beta-D-manno-Heptose 1,7-bisphosphate (R05646, EC 2.7.1.167). Catalysed by D-beta-D-heptose 7-phosphate kinase / D-beta-D-heptose 1-phosphate adenosyltransferase: hldE (ETA_04260).
3. D-glycero-beta-D-manno-Heptose 1,7-bisphosphate <=> D-glycero-beta-D-manno-Heptose 1-phosphate. D-glycero-beta-D-manno-Heptose 1,7-bisphosphate + H2O <=> D-glycero-beta-D-manno-Heptose 1-phosphate + Orthophosphate (R05647, EC 3.1.3.82). Catalysed by D-glycero-D-manno-heptose 1,7-bisphosphate phosphatase: hisB (ETA_09210).
4. D-glycero-beta-D-manno-Heptose 1-phosphate <=> ADP-D-glycero-beta-D-manno-heptose. ATP + D-glycero-beta-D-manno-Heptose 1-phosphate <=> Diphosphate + ADP-D-glycero-beta-D-manno-heptose (R05644, EC 2.7.7.70). Catalysed by D-beta-D-heptose 7-phosphate kinase / D-beta-D-heptose 1-phosphate adenosyltransferase: hldE.
5. ADP-D-glycero-beta-D-manno-heptose <=> ADP-L-glycero-beta-D-manno-heptose (R05176, EC 5.1.3.20). Catalysed by ADP-L-glycero-D-manno-heptose 6-epimerase: waaD (ETA_00850).

## Reaction sequence 33
1. L-Histidine <=> Urocanate. L-Histidine <=> Urocanate + Ammonia (R01168, EC 4.3.1.3). Catalysed by histidine ammonia-lyase: hutH (ETA_22240).
2. Urocanate <=> 4-Imidazolone-5-propanoate. 4-Imidazolone-5-propanoate <=> Urocanate + H2O (R02914, EC 4.2.1.49). Catalysed by urocanate hydratase: hutU (ETA_22250).
3. 4-Imidazolone-5-propanoate <=> N-Formimino-L-glutamate. 4-Imidazolone-5-propanoate + H2O <=> N-Formimino-L-glutamate (R02288, EC 3.5.2.7). Catalysed by imidazolonepropionase: hutI (ETA_22200).
4. N-Formimino-L-glutamate <=> N-Formyl-L-glutamate. N-Formimino-L-glutamate + H2O <=> N-Formyl-L-glutamate + Ammonia (R02286, EC 3.5.3.13). Catalysed by formimidoylglutamate deiminase: ETA_22210.
5. N-Formyl-L-glutamate <=> L-Glutamate. N-Formyl-L-glutamate + H2O <=> Formate + L-Glutamate (R00525, EC 3.5.1.68). Catalysed by N-formylglutamate deformylase: hutG (ETA_22190).

## Reaction sequence 34
1. L-Aspartate <=> Iminoaspartate. L-Aspartate + Oxygen <=> Iminoaspartate + Hydrogen peroxide (R00481, EC 1.4.3.16). Catalysed by L-aspartate oxidase: nadB (ETA_09830).
2. Iminoaspartate <=> Quinolinate. Quinolinate + 2 H2O + Orthophosphate <=> Iminoaspartate + Glycerone phosphate (R04292, EC 2.5.1.72). Catalysed by quinolinate synthase: nadA (ETA_22880).
3. Quinolinate <=> Nicotinate D-ribonucleotide. Nicotinate D-ribonucleotide + Diphosphate + CO2 <=> Quinolinate + 5-Phospho-alpha-D-ribose 1-diphosphate (R03348, EC 2.4.2.19). Catalysed by nicotinate-nucleotide pyrophosphorylase (carboxylating): nadC (ETA_08030).
4. Nicotinate D-ribonucleotide <=> Deamino-NAD+. ATP + Nicotinate D-ribonucleotide <=> Diphosphate + Deamino-NAD+ (R03005, EC 2.7.7.1, 2.7.7.18). Catalysed by nicotinate-nucleotide adenylyltransferase: nadD (ETA_23500); HTH-type transcriptional regulator, transcriptional repressor of NAD biosynthesis genes: nadR (ETA_06740).
5. Deamino-NAD+ <=> NAD+. ATP + Deamino-NAD+ + Ammonia <=> AMP + Diphosphate + NAD+ (R00189, EC 6.3.1.5). Catalysed by NAD+ synthase: nadE (ETA_18510).

## Reaction sequence 35
1. L-Valine <=> 3-Methyl-2-oxobutanoic acid. Reaction R01214 (ilvE), as in step 5 of reaction sequence 7.
2. 3-Methyl-2-oxobutanoic acid <=> 2-Dehydropantoate. 5,10-Methylenetetrahydrofolate + 3-Methyl-2-oxobutanoic acid + H2O <=> Tetrahydrofolate + 2-Dehydropantoate (R01226, EC 2.1.2.11). Catalysed by 3-methyl-2-oxobutanoate hydroxymethyltransferase: panB (ETA_08570).
3. 2-Dehydropantoate <=> (R)-Pantoate. (R)-Pantoate + NADP+ <=> 2-Dehydropantoate + NADPH + H+ (R02472, EC 1.1.1.169). Catalysed by 2-dehydropantoate 2-reductase: panE (ETA_25220).
4. New starting compound: L-Aspartate <=> beta-Alanine. L-Aspartate <=> beta-Alanine + CO2 (R00489, EC 4.1.1.11). Catalysed by aspartate 1-decarboxylase: panD (ETA_08550).
5. (R)-Pantoate + beta-Alanine <=> Pantothenate. ATP + (R)-Pantoate + beta-Alanine <=> AMP + Diphosphate + Pantothenate (R02473, EC 6.3.2.1). Catalysed by pantoate--beta-alanine ligase: panC (ETA_08560).

## Reaction sequence 36
1. Pantothenate <=> D-4'-Phosphopantothenate. ATP + Pantothenate <=> ADP + D-4'-Phosphopantothenate (R03018, EC 2.7.1.33). Catalysed by type I pantothenate kinase: coaA (ETA_01470).
2. D-4'-Phosphopantothenate <=> (R)-4'-Phosphopantothenoyl-L-cysteine. CTP + D-4'-Phosphopantothenate + L-Cysteine <=> CMP + Diphosphate + (R)-4'-Phosphopantothenoyl-L-cysteine (R04231, EC 6.3.2.5). Catalysed by phosphopantothenoylcysteine decarboxylase / phosphopantothenate---cysteine ligase: dfp (ETA_00650).
3. (R)-4'-Phosphopantothenoyl-L-cysteine <=> Pantetheine 4'-phosphate. (R)-4'-Phosphopantothenoyl-L-cysteine <=> Pantetheine 4'-phosphate + CO2 (R03269, EC 4.1.1.36). Catalysed by phosphopantothenoylcysteine decarboxylase / phosphopantothenate---cysteine ligase: dfp.
4. Pantetheine 4'-phosphate <=> Dephospho-CoA. ATP + Pantetheine 4'-phosphate <=> Diphosphate + Dephospho-CoA (R03035, EC 2.7.7.3). Catalysed by pantetheine-phosphate adenylyltransferase: coaD (ETA_00700).
5. Dephospho-CoA <=> CoA. ATP + Dephospho-CoA <=> ADP + CoA (R00130, EC 2.7.1.24). Catalysed by dephospho-CoA kinase: coaE (ETA_07980).

## Reaction sequence 37
1. Pimeloyl-[acyl-carrier protein] <=> 8-Amino-7-oxononanoate. Pimeloyl-[acyl-carrier protein] + L-Alanine <=> 8-Amino-7-oxononanoate + Acyl-carrier protein + CO2 (R10124, EC 2.3.1.47). Catalysed by 8-amino-7-oxononanoate synthase: ETA_13580, bioF (ETA_22650).
2. New starting compound: Pimeloyl-CoA <=> 8-Amino-7-oxononanoate. Pimeloyl-CoA + L-Alanine <=> 8-Amino-7-oxononanoate + CoA + CO2 (R03210, EC 2.3.1.47). Catalysed by 8-amino-7-oxononanoate synthase: ETA_13580, bioF.
3. 8-Amino-7-oxononanoate <=> 7,8-Diaminononanoate. S-Adenosyl-L-methionine + 8-Amino-7-oxononanoate <=> S-Adenosyl-4-methylthio-2-oxobutanoate + 7,8-Diaminononanoate (R03231, EC 2.6.1.62). Catalysed by adenosylmethionine---8-amino-7-oxononanoate aminotransferase: bioA (ETA_22670).
4. 7,8-Diaminononanoate <=> Dethiobiotin. ATP + 7,8-Diaminononanoate + CO2 <=> ADP + Orthophosphate + Dethiobiotin (R03182, EC 6.3.3.3). Catalysed by dethiobiotin synthetase: ETA_17570, bioD (ETA_22630).
5. Dethiobiotin <=> Biotin. Dethiobiotin + Sulfur donor + 2 S-Adenosyl-L-methionine + 2 e- + 2 H+ <=> Biotin + 2 L-Methionine + 2 5'-Deoxyadenosine (R01078, EC 2.8.1.6). Catalysed by biotin synthase: bioB (ETA_22660).

## Reaction sequence 38
1. L-Arginine <=> N2-Succinyl-L-arginine. Succinyl-CoA + L-Arginine <=> CoA + N2-Succinyl-L-arginine (R00832, EC 2.3.1.109). Catalysed by arginine N-succinyltransferase: astA (ETA_18580).
2. N2-Succinyl-L-arginine <=> N2-Succinyl-L-ornithine. N2-Succinyl-L-arginine + 2 H2O <=> N2-Succinyl-L-ornithine + CO2 + 2 Ammonia (R04189, EC 3.5.3.23). Catalysed by succinylarginine dihydrolase: astB (ETA_18560).
3. N2-Succinyl-L-ornithine <=> N-Succinyl-L-glutamate 5-semialdehyde. N2-Succinyl-L-ornithine + 2-Oxoglutarate <=> N-Succinyl-L-glutamate 5-semialdehyde + L-Glutamate (R04217, EC 2.6.1.81). Catalysed by succinylornithine aminotransferase: argM (ETA_18590).
4. N-Succinyl-L-glutamate 5-semialdehyde <=> N-Succinyl-L-glutamate. N-Succinyl-L-glutamate 5-semialdehyde + NAD+ + H2O <=> N-Succinyl-L-glutamate + NADH + H+ (R05049, EC 1.2.1.71). Catalysed by succinylglutamic semialdehyde dehydrogenase: astD (ETA_18570).
5. N-Succinyl-L-glutamate <=> L-Glutamate. N-Succinyl-L-glutamate + H2O <=> L-Glutamate + Succinate (R00411, EC 3.5.1.96). Catalysed by succinylglutamate desuccinylase: astE (ETA_18550).

## Reaction sequence 39
1. GTP <=> (8S)-3',8-Cyclo-7,8-dihydroguanosine 5'-triphosphate. GTP + S-Adenosyl-L-methionine + Reduced acceptor <=> (8S)-3',8-Cyclo-7,8-dihydroguanosine 5'-triphosphate + 5'-Deoxyadenosine + L-Methionine + Acceptor (R09394, EC 4.1.99.22). Catalysed by GTP 3',8-cyclase: moaA (ETA_22590).
2. (8S)-3',8-Cyclo-7,8-dihydroguanosine 5'-triphosphate <=> Precursor Z. (8S)-3',8-Cyclo-7,8-dihydroguanosine 5'-triphosphate + H2O <=> Precursor Z + Diphosphate (R11372, EC 4.6.1.17). Catalysed by cyclic pyranopterin monophosphate synthase: moaC (ETA_22570).
3. Precursor Z <=> Molybdopterin. Precursor Z + 2 Thiocarboxy-[sulfur-carrier protein] <=> Molybdopterin + 2 Sulfur-carrier protein (R09395, EC 2.8.1.12). Catalysed by molybdopterin synthase catalytic subunit: moaE (ETA_22550).

This pathway is Metabolic pathways - Erwinia tasmaniensis.
KEGG pathway eta01100
